One subsystem of Model Exported from COBRA Toolbox (emilpaulitz/PCM), a genome-scale metabolic model of an organism or community that the file does not name: 16 reactions and 9 genes.

reaction | equation | compartment | EC | gene rule | PMID
L-cysteine:[enzyme]-cysteine sulfurtransferase | Cysteine + [Enzyme]-cysteine ⇌ L-Alanine + [Enzyme]-S-sulfanylcysteine | chloroplast | 2.8.1.7 | ATws_4_1G17420 | -
2-Formamido-5-phospo-ribosyl acetamide cyclo-ligase | Adenosine 5-triphosphate + 5-phosphoribosyl-N-formyl glycineamidine → Adenosine 5-diphosphate + Orthophosphate + H+, proton + 5-Aminoimidazole ribonucleotide | chloroplast | 6.3.3.1 | ATws_4_3G50250 | -
2-methyl-4-amino-5-hydroxymethylpyrimidine-diphosphate:4-methyl-5-(2-phosphoethyl)-thiazole 2-methyl-4-aminopyridine-5-methenyltransferase | H+, proton + 4-Amino-5-hydroxymethyl-2-methylpyrimidine diphosphate + 4-Methyl-5-(2-phosphooxyethyl)thiazole → Diphosphate, Pyrophosphate + Thiamin monophosphate | chloroplast | 2.5.1.3 | At1g22940 | -
2-methyl-4-amino-5-hydroxymethylpyrimidine-diphosphate:2-(2-carboxy-4-methylthiazol-5-yl)ethyl phosphate 2-methyl-4-aminopyrimidine-5-methenyltransferase | 4-Amino-5-hydroxymethyl-2-methylpyrimidine diphosphate + 2-(2-Carboxy-4-methylthiazol-5-yl)ethyl phosphate ⇌ CO2, carbon dioxide + Diphosphate, Pyrophosphate + H+, proton + Thiamin monophosphate | chloroplast | 2.5.1.3 | At1g22940 | -
ATP:4-amino-5-hydroxymethyl-2-methylpyrimidine 5-phosphotransferase | Adenosine 5-triphosphate + H+, proton + 4-Amino-5-hydroxymethyl-2-methylpyrimidine → Adenosine 5-diphosphate + 4-Amino-2-methyl-5-(phosphooxymethyl)pyrimidine | chloroplast | 2.7.1.49 | At1g22940 | -
ATP:4-amino-2-methyl-5-phosphomethylpyrimidine phosphotransferase | Adenosine 5-triphosphate + 4-Amino-2-methyl-5-(phosphooxymethyl)pyrimidine → Adenosine 5-diphosphate + 2 H+, proton + 4-Amino-5-hydroxymethyl-2-methylpyrimidine diphosphate | chloroplast | 2.7.4.7 | A0A0B2SKQ5 | -
5-amino-1-(5-phospho-D-ribosyl)imidazole formate-lyase (decarboxylating, 4-amino-2-methyl-5-phosphomethylpyrimidine-forming) | S-Adenosylmethionine + 5-Aminoimidazole ribonucleotide ⇌ Formate + L-Methionine + H+, proton + 5'-Deoxyadenosine + 4-Amino-2-methyl-5-(phosphooxymethyl)pyrimidine + CO | chloroplast | 4.1.99.17 | At2g29630 | -
NAD+:glycine ADP-D-ribosyltransferase (dehydroalanine-producing) | NAD+ + Glycine + H+, proton + [Protein]-L-cysteine → 3 H2O, water + ADP-5-ethyl-4-methylthiazole-2-carboxylate + Nicotinamide + [Protein]-dehydroalanine | chloroplast | 2.4.2.60 | At5g54770 | -
thiamin monophosphate phosphohydrolase | H2O, water + Thiamin monophosphate → Orthophosphate + Thiamine | chloroplast | 3.1.3.1, 3.1.3.100, 3.1.3.2 | - | -
ATP:thiamine diphosphotransferase | Adenosine 5-triphosphate + Thiamine → Adenosine 5-monophosphate + ThPP, Thiamine pyrophosphate + H+, proton | chloroplast | 2.7.6.2 | GRMZM2G031461_T01.CDS | -
R10711 | H2O, water + ADP-5-ethyl-4-methylthiazole-2-carboxylate ⇌ Adenosine 5-monophosphate + 2 H+, proton + 2-(2-Carboxy-4-methylthiazol-5-yl)ethyl phosphate | chloroplast | - | At5g54770 | -
unknown reaction; added to make thiamine phostphate biosynthesis possible | H+, proton + Hydrosulfide + [Protein]-dehydroalanine → [Protein]-L-cysteine | chloroplast | - | - | -
thiamin diphosphate phosphohydrolase | H2O, water + ThPP, Thiamine pyrophosphate ⇌ Orthophosphate + H+, proton + Thiamin monophosphate | chloroplast | 3.6.1.15 | unknown gene | -
ATP:thiamin-phosphate phosphotransferase | Adenosine 5-triphosphate + Thiamin monophosphate → Adenosine 5-diphosphate + ThPP, Thiamine pyrophosphate | chloroplast | 2.7.4.16 | unknown gene | -
thiamin hydrolase | H2O, water + Thiamine → H+, proton + 4-Amino-5-hydroxymethyl-2-methylpyrimidine + 5-(2-Hydroxyethyl)-4-methylthiazole | chloroplast | 3.5.99.2 | unknown gene | -
ATP:4-methyl-5-(2-hydroxyethyl)thiazole 2-phosphotransferase | Adenosine 5-triphosphate + 5-(2-Hydroxyethyl)-4-methylthiazole → Adenosine 5-diphosphate + H+, proton + 4-Methyl-5-(2-phosphooxyethyl)thiazole | chloroplast | 2.7.1.50 | GRMZM2G018375_T01.CDS or GRMZM2G018375_T02.CDS | -

Subsystem: Thiamine metabolism